AGORA2 Acinetobacter baumannii AB 909 01 7: Transport, periplasmatic (part 2 of 2)
Organism: Acinetobacter baumannii AB 909 01 7
302 reactions.

148. Glycyl-L-tyrosine diffusion extracellular to periplasm
   Glycyl-L-tyrosine [extracellular space] <=> Glycyl-L-tyrosine [periplasm]

149. Glycyl-L-tyrosine transport via ABC system, periplasmatic
   ATP [cytosol] + Glycyl-L-tyrosine [periplasm] + H2O [cytosol] => ADP [cytosol] + Glycyl-L-tyrosine [cytosol] + H+ [cytosol] + phosphate [cytosol]

150. Glycine diffusion extracellular to periplasm
   Glycine [extracellular space] <=> Glycine [periplasm]

151. Glycine Reversible Transport via Proton Symport, periplasmatic
   Glycine [periplasm] + H+ [periplasm] <=> Glycine [cytosol] + H+ [cytosol]

152. Water diffusion extracellular to periplasm
   H2O [extracellular space] <=> H2O [periplasm]

153. H2O Transport via Diffusion, periplasmatic
   H2O [periplasm] <=> H2O [cytosol]

154. Malonate diffusion extracellular to periplasm
   Malonate [extracellular space] <=> Malonate [periplasm]

155. Transport of malonate [extraorganism-cytosol](secondary symport), periplasmatic
   Malonate [periplasm] + Sodium [periplasm] <=> Malonate [cytosol] + Sodium [cytosol]

156. Hexadecanoate (n-C16:0) diffusion extracellular to periplasm
   Hexadecanoate (n-C16:0) [extracellular space] <=> Hexadecanoate (n-C16:0) [periplasm]

157. Hexadecanoate transport via proton symport, periplasmatic
   H+ [periplasm] + Hexadecanoate (n-C16:0) [periplasm] => H+ [cytosol] + Hexadecanoate (n-C16:0) [cytosol]

158. hexanesulfonate diffusion extracellular to periplasm
   hexanesulfonate [extracellular space] <=> hexanesulfonate [periplasm]

159. hexanesulfonate transport via ABC system, periplasmatic
   ATP [cytosol] + H2O [cytosol] + hexanesulfonate [periplasm] => ADP [cytosol] + H+ [cytosol] + hexanesulfonate [cytosol] + phosphate [cytosol]

160. Mercury (Hg+2) ABC transporter, periplasmatic
   ATP [cytosol] + H2O [cytosol] + Hg2+ [cytosol] => ADP [cytosol] + H+ [cytosol] + Hg2+ [periplasm] + phosphate [cytosol]

161. Hg2+ diffusion extracellular to periplasm
   Hg2+ [extracellular space] <=> Hg2+ [periplasm]

162. L-histidine diffusion extracellular to periplasm
   L-histidine [extracellular space] <=> L-histidine [periplasm]

163. Transport of L-Histidine by Y+ Transporter, periplasmatic
   L-histidine [cytosol] <=> L-histidine [periplasm]

164. L histidine transport in via proton symport, periplasmatic
   H+ [periplasm] + L-histidine [periplasm] => H+ [cytosol] + L-histidine [cytosol]

165. Hypoxanthine diffusion extracellular to periplasm
   Hypoxanthine [extracellular space] <=> Hypoxanthine [periplasm]

166. Hypoxanthine Transport, periplasmatic
   Hypoxanthine [periplasm] <=> Hypoxanthine [cytosol]

167. proton diffusion extracellular to periplasm
   H+ [extracellular space] <=> H+ [periplasm]

168. L-isoleucine diffusion extracellular to periplasm
   L-isoleucine [extracellular space] <=> L-isoleucine [periplasm]

169. L-isoleucine reversible transport via proton symport, periplasmatic
   H+ [periplasm] + L-isoleucine [periplasm] <=> H+ [cytosol] + L-isoleucine [cytosol]

170. Isethionic acid diffusion extracellular to periplasm
   Isethionic acid [extracellular space] <=> Isethionic acid [periplasm]

171. isethionate transport via ABC system, periplasmatic
   ATP [cytosol] + H2O [cytosol] + Isethionic acid [periplasm] => ADP [cytosol] + H+ [cytosol] + Isethionic acid [cytosol] + phosphate [cytosol]

172. D-lactate diffusion extracellular to periplasm
   D-lactate [extracellular space] <=> D-lactate [periplasm]

173. D-Lactate Transport via Proton Symport, periplasmatic
   H+ [periplasm] + D-lactate [periplasm] <=> H+ [cytosol] + D-lactate [cytosol]

174. L-lactate diffusion extracellular to periplasm
   L-lactate [extracellular space] <=> L-lactate [periplasm]

175. L-Lactate Reversible Transport via Proton Symport, periplasmatic
   H+ [periplasm] + L-lactate [periplasm] <=> H+ [cytosol] + L-lactate [cytosol]

176. L-cysteate(1-) diffusion extracellular to periplasm
   L-cysteate(1-) [extracellular space] <=> L-cysteate(1-) [periplasm]

177. L-cysteate transport via ABC system, periplasmatic
   L-cysteate(1-) [periplasm] + ATP [cytosol] + H2O [cytosol] => L-cysteate(1-) [cytosol] + ADP [cytosol] + H+ [cytosol] + phosphate [cytosol]

178. L-leucine diffusion extracellular to periplasm
   L-leucine [extracellular space] <=> L-leucine [periplasm]

179. L-leucine reversible transport via proton symport, periplasmatic
   H+ [periplasm] + L-leucine [periplasm] <=> H+ [cytosol] + L-leucine [cytosol]

180. L-lysine diffusion extracellular to periplasm
   L-lysine [extracellular space] <=> L-lysine [periplasm]

181. L-lysine transport out via proton antiport (cytoplasm to extracellular), periplasmatic
   H+ [periplasm] + L-lysine [cytosol] => H+ [cytosol] + L-lysine [periplasm]

182. Maltose diffusion extracellular to periplasm
   Maltose [extracellular space] <=> Maltose [periplasm]

183. maltose transport via PEP:Pyr PTS, periplasmatic
   Maltose [periplasm] + Phosphoenolpyruvate [cytosol] => Maltose 6-phosphate [cytosol] + Pyruvate [cytosol]

184. (S)-malate(2-) diffusion extracellular to periplasm
   L-malate [extracellular space] <=> L-malate [periplasm]

185. Malate transport via proton symport (2 H), periplasmatic
   2 H+ [periplasm] + L-malate [periplasm] => 2 H+ [cytosol] + L-malate [cytosol]

186. L-malate reversible transport via proton symport, periplasmatic
   H+ [periplasm] + L-malate [periplasm] <=> H+ [cytosol] + L-malate [cytosol]

187. D-Mannose diffusion extracellular to periplasm
   D-Mannose [extracellular space] <=> D-Mannose [periplasm]

188. D-mannose transport via PEP:Pyr PTS, periplasmatic
   D-Mannose [periplasm] + Phosphoenolpyruvate [cytosol] => D-Mannose 6-phosphate [cytosol] + Pyruvate [cytosol]

189. methanol diffusion extracellular to periplasm
   methanol [extracellular space] <=> methanol [periplasm]

190. Methanol Diffusion, periplasmatic
   methanol [periplasm] <=> methanol [cytosol]

191. L-methionyl-L-alanine diffusion extracellular to periplasm
   L-methionyl-L-alanine [extracellular space] <=> L-methionyl-L-alanine [periplasm]

192. L-methionyl-L-alanine transport via ABC system, periplasmatic
   ATP [cytosol] + H2O [cytosol] + L-methionyl-L-alanine [periplasm] => ADP [cytosol] + H+ [cytosol] + L-methionyl-L-alanine [cytosol] + phosphate [cytosol]

193. L-methionine-R-sulfoxide diffusion extracellular to periplasm
   L-methionine-R-sulfoxide [extracellular space] <=> L-methionine-R-sulfoxide [periplasm]

194. L-methionine R-oxide transport via ABC system, periplasmatic
   ATP [cytosol] + H2O [cytosol] + L-methionine-R-sulfoxide [periplasm] => ADP [cytosol] + H+ [cytosol] + L-methionine-R-sulfoxide [cytosol] + phosphate [cytosol]

195. L-Methionine Sulfoxide diffusion extracellular to periplasm
   L-Methionine Sulfoxide [extracellular space] <=> L-Methionine Sulfoxide [periplasm]

196. L-methionine S-oxide transport via ABC system, periplasmatic
   ATP [cytosol] + H2O [cytosol] + L-Methionine Sulfoxide [periplasm] => ADP [cytosol] + H+ [cytosol] + L-Methionine Sulfoxide [cytosol] + phosphate [cytosol]

197. D-Methionine diffusion extracellular to periplasm
   D-Methionine [extracellular space] <=> D-Methionine [periplasm]

198. D-methionine transport via ABC system, periplasmatic
   ATP [cytosol] + H2O [cytosol] + D-Methionine [periplasm] => ADP [cytosol] + H+ [cytosol] + D-Methionine [cytosol] + phosphate [cytosol]

199. L-methionine diffusion extracellular to periplasm
   L-methionine [extracellular space] <=> L-methionine [periplasm]

200. L-methionine transport via ABC system, periplasmatic
   ATP [cytosol] + H2O [cytosol] + L-methionine [periplasm] => ADP [cytosol] + H+ [cytosol] + L-methionine [cytosol] + phosphate [cytosol]

201. magnesium diffusion extracellular to periplasm
   magnesium [extracellular space] <=> magnesium [periplasm]

202. magnesium transport via ABC system, periplasmatic
   ATP [cytosol] + H2O [cytosol] + magnesium [periplasm] => ADP [cytosol] + H+ [cytosol] + magnesium [cytosol] + phosphate [cytosol]

203. magnesium transport in/out via permease (no H+), periplasmatic
   magnesium [cytosol] <=> magnesium [periplasm]

204. Menaquinone Secretion/ Uptake (Menaquinone 8), periplasmatic
   Menaquinone 8 [cytosol] <=> Menaquinone 8 [periplasm]

205. Menaquinone 8 diffusion extracellular to periplasm
   Menaquinone 8 [extracellular space] <=> Menaquinone 8 [periplasm]

206. Mn2+ diffusion extracellular to periplasm
   Mn2+ [extracellular space] <=> Mn2+ [periplasm]

207. manganese transport in via proton symport, periplasmatic
   H+ [periplasm] + Mn2+ [periplasm] => H+ [cytosol] + Mn2+ [cytosol]

208. D-Mannitol diffusion extracellular to periplasm
   D-Mannitol [extracellular space] <=> D-Mannitol [periplasm]

209. mannitol transport via PEP:Pyr PTS, periplasmatic
   D-Mannitol [periplasm] + Phosphoenolpyruvate [cytosol] => D-Mannitol 1-phosphate [cytosol] + Pyruvate [cytosol]

210. 3-(n-Morpholino)Propanesulfonic Acid diffusion extracellular to periplasm
   3-(n-Morpholino)Propanesulfonic Acid [extracellular space] <=> 3-(n-Morpholino)Propanesulfonic Acid [periplasm]

211. MOPS transport via ABC system, periplasmatic
   ATP [cytosol] + H2O [cytosol] + 3-(n-Morpholino)Propanesulfonic Acid [periplasm] => ADP [cytosol] + H+ [cytosol] + 3-(n-Morpholino)Propanesulfonic Acid [cytosol] + phosphate [cytosol]

212. methanesulfonate diffusion extracellular to periplasm
   methanesulfonate [extracellular space] <=> methanesulfonate [periplasm]

213. methanesulfonate transport via ABC system (periplasm), periplasmatic
   ATP [cytosol] + H2O [cytosol] + methanesulfonate [periplasm] => ADP [cytosol] + H+ [cytosol] + methanesulfonate [cytosol] + phosphate [cytosol]

214. Sodium diffusion extracellular to periplasm
   Sodium [extracellular space] <=> Sodium [periplasm]

215. Nicotinate diffusion extracellular to periplasm
   Nicotinate [extracellular space] <=> Nicotinate [periplasm]

216. Uptake of Nicotinic Acid , periplasmatic
   Nicotinate [periplasm] => Nicotinate [cytosol]

217. Nitrosochloramphenicol diffusion extracellular to periplasm
   Nitrosochloramphenicol [extracellular space] <=> Nitrosochloramphenicol [periplasm]

218. Nitrosochloramphenicol transport, reversible, hypothetical reaction, periplasmatic
   Nitrosochloramphenicol [periplasm] <=> Nitrosochloramphenicol [cytosol]

219. Transport of Ammonium ion, periplasmatic
   Ammonium [periplasm] <=> Ammonium [cytosol]

220. Ammonium diffusion extracellular to periplasm
   Ammonium [extracellular space] <=> Ammonium [periplasm]

221. NMN diffusion extracellular to periplasm
   NMN [extracellular space] <=> NMN [periplasm]

222. NMN permease, periplasmatic
   NMN [periplasm] => NMN [cytosol]

223. Nitrite diffusion extracellular to periplasm
   Nitrite [extracellular space] <=> Nitrite [periplasm]

224. Nitrate diffusion extracellular to periplasm
   Nitrate [extracellular space] <=> Nitrate [periplasm]

225. nitrate transport via ABC system, periplasmatic, EC 3.6.3.26
   ATP [cytosol] + H2O [cytosol] + Nitrate [periplasm] => ADP [cytosol] + H+ [cytosol] + Nitrate [cytosol] + phosphate [cytosol]

226. nitrate transport in via proton symport, periplasmatic
   H+ [periplasm] + Nitrate [periplasm] => H+ [cytosol] + Nitrate [cytosol]

227. Nitrazepam, Benzalin, Neozepam diffusion extracellular to periplasm
   Nitrazepam, Benzalin, Neozepam [extracellular space] <=> Nitrazepam, Benzalin, Neozepam [periplasm]

228. Nitrazepam transport, reversible, hypothetical reaction, periplasmatic
   Nitrazepam, Benzalin, Neozepam [periplasm] <=> Nitrazepam, Benzalin, Neozepam [cytosol]

229. O2 transport in via diffusion, periplasmatic
   O2 [periplasm] => O2 [cytosol]

230. O2 diffusion extracellular to periplasm
   O2 [extracellular space] <=> O2 [periplasm]

231. octadecanoate (n-C18:0) diffusion extracellular to periplasm
   octadecanoate (n-C18:0) [extracellular space] <=> octadecanoate (n-C18:0) [periplasm]

232. Octadecanoate transport via proton symport, periplasmatic
   H+ [periplasm] + octadecanoate (n-C18:0) [periplasm] => H+ [cytosol] + octadecanoate (n-C18:0) [cytosol]

233. Oxalate secretion by diffusion, periplasmatic
   oxalate(2-) [cytosol] => oxalate(2-) [periplasm]

234. oxalate(2-) diffusion extracellular to periplasm
   oxalate(2-) [extracellular space] <=> oxalate(2-) [periplasm]

235. phenylacetate diffusion extracellular to periplasm
   phenylacetate [extracellular space] <=> phenylacetate [periplasm]

236. phenylacetate transport in via proton symporter, periplasmatic
   H+ [periplasm] + phenylacetate [periplasm] <=> H+ [cytosol] + phenylacetate [cytosol]

237. Lead diffusion extracellular to periplasm
   Lead [extracellular space] <=> Lead [periplasm]

238. Lead (Pb+2) ABC transporter, periplasmatic
   ATP [cytosol] + H2O [cytosol] + Lead [cytosol] => ADP [cytosol] + H+ [cytosol] + Lead [periplasm] + phosphate [cytosol]

239. Protoheme diffusion extracellular to periplasm
   Protoheme [extracellular space] <=> Protoheme [periplasm]

240. Heme transport via ABC system, periplasmatic
   ATP [cytosol] + H2O [cytosol] + Protoheme [periplasm] => ADP [cytosol] + H+ [cytosol] + Protoheme [cytosol] + phosphate [cytosol]

241. L-phenylalanine diffusion extracellular to periplasm
   L-phenylalanine [extracellular space] <=> L-phenylalanine [periplasm]

242. L-phenylalanine transport via proton symport, periplasmatic
   H+ [periplasm] + L-phenylalanine [periplasm] => H+ [cytosol] + L-phenylalanine [cytosol]

243. Transport of L-Phenylalanine  via Diffusion, periplasmatic
   L-phenylalanine [periplasm] <=> L-phenylalanine [cytosol]

244. keto-phenylpyruvate diffusion extracellular to periplasm
   keto-phenylpyruvate [extracellular space] <=> keto-phenylpyruvate [periplasm]

245. Phenylpyruvate transport in via proton symport reversible, periplasmatic
   H+ [periplasm] + keto-phenylpyruvate [periplasm] <=> H+ [cytosol] + keto-phenylpyruvate [cytosol]

246. Pimelate diffusion extracellular to periplasm
   Pimelate [extracellular space] <=> Pimelate [periplasm]

247. pimelate transport via diffusion, reversible, periplasmatic
   Pimelate [periplasm] <=> Pimelate [cytosol]

248. phosphate transport via ABC system, periplasmatic
   ATP [cytosol] + H2O [cytosol] + phosphate [periplasm] => ADP [cytosol] + H+ [cytosol] + 2 phosphate [cytosol]

249. PIt6b irreversible, periplasmatic
   H+ [periplasm] + phosphate [periplasm] => H+ [cytosol] + phosphate [cytosol]

250. PIt7ir, periplasmatic
   3 Sodium [periplasm] + phosphate [periplasm] => 3 Sodium [cytosol] + phosphate [cytosol]

251. hydrogenphosphate diffusion extracellular to periplasm
   phosphate [extracellular space] <=> phosphate [periplasm]

252. (R)-Pantothenate diffusion extracellular to periplasm
   (R)-Pantothenate [extracellular space] <=> (R)-Pantothenate [periplasm]

253. Pantothenate sodium symporter, periplasmatic
   Sodium [periplasm] + (R)-Pantothenate [periplasm] => Sodium [cytosol] + (R)-Pantothenate [cytosol]

254. Diphosphate export via proton symport, periplasmatic
   H+ [cytosol] + Diphosphate [cytosol] => H+ [periplasm] + Diphosphate [periplasm]

255. Diphosphate diffusion extracellular to periplasm
   Diphosphate [extracellular space] <=> Diphosphate [periplasm]

256. L-proline diffusion extracellular to periplasm
   L-proline [extracellular space] <=> L-proline [periplasm]

257. Transport of Proline via Pat4, periplasmatic
   L-proline [periplasm] <=> L-proline [cytosol]

258. L-proline transport via ABC system, periplasmatic
   ATP [cytosol] + H2O [cytosol] + L-proline [periplasm] => ADP [cytosol] + H+ [cytosol] + phosphate [cytosol] + L-proline [cytosol]

259. L proline transport in via proton symport, periplasmatic
   H+ [periplasm] + L-proline [periplasm] => H+ [cytosol] + L-proline [cytosol]

260. Na+/Proline-L Symporter, periplasmatic
   Sodium [periplasm] + L-proline [periplasm] => Sodium [cytosol] + L-proline [cytosol]

261. Riboflavin diffusion extracellular to periplasm
   Riboflavin [extracellular space] <=> Riboflavin [periplasm]

262. riboflavin transport in via proton symport reversible, periplasmatic
   H+ [periplasm] + Riboflavin [periplasm] <=> H+ [cytosol] + Riboflavin [cytosol]

263. Salicin diffusion extracellular to periplasm
   Salicin [extracellular space] <=> Salicin [periplasm]

264. salicin transport via PEP:Pyr PTS, periplasmatic
   Phosphoenolpyruvate [cytosol] + Salicin [periplasm] => Pyruvate [cytosol] + Salicin 6-phosphate [cytosol]

265. D-glucitol diffusion extracellular to periplasm
   D-glucitol [extracellular space] <=> D-glucitol [periplasm]

266. D sorbitol transport via PEPPyr PTS, periplasmatic
   Phosphoenolpyruvate [cytosol] + D-glucitol [periplasm] => Pyruvate [cytosol] + D-Sorbitol 6-phosphate [cytosol]

267. D-serine diffusion extracellular to periplasm
   D-serine [extracellular space] <=> D-serine [periplasm]

268. d_Serine transport via proton symport, periplasmatic
   H+ [periplasm] + D-serine [periplasm] <=> H+ [cytosol] + D-serine [cytosol]

269. L-serine diffusion extracellular to periplasm
   L-serine [extracellular space] <=> L-serine [periplasm]

270. L-serine reversible transport via proton symport, periplasmatic
   H+ [periplasm] + L-serine [periplasm] <=> H+ [cytosol] + L-serine [cytosol]

271. sulfate diffusion extracellular to periplasm
   sulfate [extracellular space] <=> sulfate [periplasm]

272. sulfate transport in via proton symport, periplasmatic
   H+ [periplasm] + sulfate [periplasm] <=> H+ [cytosol] + sulfate [cytosol]

273. sulfate transport via ABC system, periplasmatic, EC 3.6.3.25
   ATP [cytosol] + H2O [cytosol] + sulfate [periplasm] => ADP [cytosol] + H+ [cytosol] + phosphate [cytosol] + sulfate [cytosol]

274. Spermidine diffusion extracellular to periplasm
   Spermidine [extracellular space] <=> Spermidine [periplasm]

275. spermidine transport via ABC system, periplasmatic, EC 3.6.3.31
   ATP [cytosol] + H2O [cytosol] + Spermidine [periplasm] => ADP [cytosol] + H+ [cytosol] + phosphate [cytosol] + Spermidine [cytosol]

276. Succinate diffusion extracellular to periplasm
   Succinate [extracellular space] <=> Succinate [periplasm]

277. succinate transport via proton symport (2 H), periplasmatic
   2 H+ [periplasm] + Succinate [periplasm] => 2 H+ [cytosol] + Succinate [cytosol]

278. Succinate transport via diffusion, periplasmatic
   Succinate [cytosol] <=> Succinate [periplasm]

279. Sucrose diffusion extracellular to periplasm
   Sucrose [extracellular space] <=> Sucrose [periplasm]

280. sucrose transport via PEP:Pyr PTS, periplasmatic
   Phosphoenolpyruvate [cytosol] + Sucrose [periplasm] => Pyruvate [cytosol] + Sucrose 6-phosphate [cytosol]

281. sulfoacetate diffusion extracellular to periplasm
   sulfoacetate [extracellular space] <=> sulfoacetate [periplasm]

282. sulfoacetate transport via ABC system, periplasmatic
   ATP [cytosol] + H2O [cytosol] + sulfoacetate [periplasm] => ADP [cytosol] + H+ [cytosol] + phosphate [cytosol] + sulfoacetate [cytosol]

283. Taurine diffusion extracellular to periplasm
   Taurine [extracellular space] <=> Taurine [periplasm]

284. taurine transport via ABC system, periplasmatic, EC 3.6.3.36
   ATP [cytosol] + H2O [cytosol] + Taurine [periplasm] => ADP [cytosol] + H+ [cytosol] + phosphate [cytosol] + Taurine [cytosol]

285. Thiamin diffusion extracellular to periplasm
   Thiamin [extracellular space] <=> Thiamin [periplasm]

286. Thiamine Transport in via Proton Antiport, periplasmatic
   H+ [cytosol] + Thiamin [periplasm] <=> H+ [periplasm] + Thiamin [cytosol]

287. Trehalose diffusion extracellular to periplasm
   Trehalose [extracellular space] <=> Trehalose [periplasm]

288. trehalose transport via PEP:Pyr PTS, periplasmatic, EC 2.7.1.69
   Phosphoenolpyruvate [cytosol] + Trehalose [periplasm] => Pyruvate [cytosol] + alpha,alpha-Trehalose 6-phosphate [cytosol]

289. L-tryptophan diffusion extracellular to periplasm
   L-tryptophan [extracellular space] <=> L-tryptophan [periplasm]

290. L-tryptophan reversible transport via proton symport, periplasmatic
   H+ [periplasm] + L-tryptophan [periplasm] <=> H+ [cytosol] + L-tryptophan [cytosol]

291. thiosulfate(2-) diffusion extracellular to periplasm
   thiosulfate(2-) [extracellular space] <=> thiosulfate(2-) [periplasm]

292. thiosulfate transport via ABC system, periplasmatic, EC 3.6.3.25
   ATP [cytosol] + H2O [cytosol] + thiosulfate(2-) [periplasm] => ADP [cytosol] + H+ [cytosol] + phosphate [cytosol] + thiosulfate(2-) [cytosol]

293. tetradecanoate (n-C14:0) diffusion extracellular to periplasm
   tetradecanoate (n-C14:0) [extracellular space] <=> tetradecanoate (n-C14:0) [periplasm]

294. Tetradecanoate transport via proton symport, periplasmatic
   H+ [periplasm] + tetradecanoate (n-C14:0) [periplasm] => H+ [cytosol] + tetradecanoate (n-C14:0) [cytosol]

295. L-tyrosine diffusion extracellular to periplasm
   L-tyrosine [extracellular space] <=> L-tyrosine [periplasm]

296. L-tyrosine reversible transport via proton symport, periplasmatic
   H+ [periplasm] + L-tyrosine [periplasm] <=> H+ [cytosol] + L-tyrosine [cytosol]

297. uracil diffusion extracellular to periplasm
   uracil [extracellular space] <=> uracil [periplasm]

298. uracil transport in via proton symport, periplasmatic
   H+ [periplasm] + uracil [periplasm] => H+ [cytosol] + uracil [cytosol]

299. L-valine diffusion extracellular to periplasm
   L-valine [extracellular space] <=> L-valine [periplasm]

300. L-valine reversible transport via proton symport, periplasmatic
   H+ [periplasm] + L-valine [periplasm] <=> H+ [cytosol] + L-valine [cytosol]

301. Xanthine diffusion extracellular to periplasm
   Xanthine [extracellular space] <=> Xanthine [periplasm]

302. xanthine transport in via proton symport, periplasmatic
   H+ [periplasm] + Xanthine [periplasm] => H+ [cytosol] + Xanthine [cytosol]